A KEGG organism pathway
Organism: Rhodococcus sp. NyZ502 (Prokaryotes > Bacteria > Actinomycetota > Rhodococcus)
The steps and any description are KEGG's general ones. This genome's genes are matched to them by orthology.
Only part of this genome's gene assignments is listed here.

[Reactions]
Selenate => Adenylyl selenate. ATP + Selenate <=> Diphosphate + Adenylyl selenate (R04929, EC 2.7.7.4). Catalysed by bifunctional enzyme CysN/CysC: cysC (ACBG85_00765), cysN (ACBG85_08250), cysC (ACBG85_18665); sulfate adenylyltransferase subunit 1: ACBG85_17665; sulfate adenylyltransferase subunit 2: cysD (ACBG85_00770), cysD (ACBG85_08245), cysD (ACBG85_17660), cysD (ACBG85_18670).
Selenohomocysteine => L-Selenomethionine. Selenohomocysteine + 5-Methyltetrahydropteroyltri-L-glutamate <=> L-Selenomethionine + Tetrahydropteroyltri-L-glutamate (R09365, EC 2.1.1.13, 2.1.1.14). Catalysed by 5-methyltetrahydrofolate--homocysteine methyltransferase: metH (ACBG85_14990); 5-methyltetrahydropteroyltriglutamate--homocysteine methyltransferase: metE (ACBG85_07865), metE (ACBG85_22465).

The pathway described above: Selenocompound metabolism - Rhodococcus sp. NyZ502
KEGG pathway rhny00450
Class: Metabolism > Metabolism of other amino acids
